One subsystem of NP_bin_8_pep (JianfengLiu1/Biohydrogen_GEMs_iMeta), a genome-scale metabolic model of an organism or community that the file does not name: 4 reactions and 3 genes.
The model file names no subsystems; reactions are grouped by the subsystem or pathway that their identifiers have in BiGG, VMH, KEGG or MetaCyc, so a group may be only a fragment of its pathway.

- Butanoyl-CoA ⇌ Isobutyryl-CoA in the cytosol. Isobutyryl-CoA mutase (EC 5.4.99.13), no gene assigned.
- ATP + Phosphate + Pyruvate → AMP + H+ + Phosphoenolpyruvate + Diphosphate in the cytosol. Pyruvate,phosphate dikinase. (EC 2.7.9.1), encoded by NP_bin_8_GM000930.
- 2-Oxoglutarate + CoA + Ferredoxin (oxidized form 4:2) ⇌ CO2 + Ferredoxin (reduced form 4:2) + H+ + Succinyl-CoA in the cytosol. 2-ketoglutarate ferredoxin oxidoreductase, no gene assigned.
- Acetoacetate + Succinyl-CoA ⇌ Acetoacetyl-CoA + Succinate in the cytosol. 3-oxoacid CoA-transferase (Succinyl-CoA: acetoacetate) (EC 2.8.3.5), encoded by NP_bin_8_GM000586 or NP_bin_8_GM000777.

Genes: NP_bin_8_GM000586, NP_bin_8_GM000777, NP_bin_8_GM000930

Subsystem: Central Metabolism